Pathway: Fructose and mannose metabolism - Desulfuromonas sp. AOP6
KEGG pathway dep00051
Organism: Desulfuromonas sp. AOP6 (Prokaryotes > Bacteria > Thermodesulfobacteriota > Desulfuromonas)
The steps and any description are KEGG's general ones. This genome's genes are matched to them by orthology.
Class: Metabolism > Carbohydrate metabolism

GDP-Man biosynthesis, Man => GDP-Man (module M01015, partly present)
1. D-Mannose => D-Mannose 6-phosphate. Reaction R01326. No gene is listed for this step.
2. D-Mannose 6-phosphate <=> D-Mannose 1-phosphate (R01818, EC 5.4.2.8). Catalysed by mannose-1-phosphate guanylyltransferase / phosphomannomutase: AOP6_0433.
3. D-Mannose 1-phosphate => GDP-mannose. GTP + D-Mannose 1-phosphate <=> Diphosphate + GDP-mannose (R00885, EC 2.7.7.13). Catalysed by mannose-1-phosphate guanylyltransferase / phosphomannomutase: AOP6_0433.

Further reactions
* D-Fructose 6-phosphate => D-Fructose 1,6-bisphosphate. ATP + D-Fructose 6-phosphate <=> ADP + D-Fructose 1,6-bisphosphate (R00756, EC 2.7.1.11). Catalysed by 6-phosphofructokinase 1: pfkA (AOP6_1218); ATP-dependent phosphofructokinase / diphosphate-dependent phosphofructokinase: pfk-1 (AOP6_1243).
* D-Fructose 1,6-bisphosphate => D-Fructose 6-phosphate. D-Fructose 1,6-bisphosphate + H2O <=> D-Fructose 6-phosphate + Orthophosphate (R00762, EC 3.1.3.11). Catalysed by fructose-1,6-bisphosphatase I: fbp (AOP6_2053).
* D-Fructose 6-phosphate <=> D-Fructose 1,6-bisphosphate. Diphosphate + D-Fructose 6-phosphate <=> Orthophosphate + D-Fructose 1,6-bisphosphate (R00764, EC 2.7.1.90). Catalysed by ATP-dependent phosphofructokinase / diphosphate-dependent phosphofructokinase: pfk-1.
* D-Fructose 1,6-bisphosphate <=> D-Glyceraldehyde 3-phosphate. D-Fructose 1,6-bisphosphate <=> Glycerone phosphate + D-Glyceraldehyde 3-phosphate (R01068, EC 4.1.2.13). Catalysed by fructose-bisphosphate aldolase, class II: fbaA (AOP6_2353).
* D-Glyceraldehyde 3-phosphate <=> Glycerone phosphate (R01015, EC 5.3.1.1). Catalysed by triosephosphate isomerase (TIM): tpi (AOP6_1318).
* D-Fructose 1-phosphate <=> Glycerone phosphate + D-Glyceraldehyde (R02568, EC 4.1.2.13). Catalysed by fructose-bisphosphate aldolase, class II: fbaA.
* D-Mannose => D-Mannose 6-phosphate. Protein N(pi)-phospho-L-histidine + D-Mannose <=> Protein histidine + D-Mannose 6-phosphate (R02630, EC 2.7.1.191). Catalysed by mannose PTS system EIIA component: AOP6_1341.
